Pathway: Metabolic pathways - Aspergillus oryzae (part 10 of 11)
KEGG pathway aor01100
Organism: Aspergillus oryzae (Eukaryotes > Fungi > Ascomycetes > Eurotiomycetes)
The steps and any description are KEGG's general ones. This genome's genes are matched to them by orthology.

Further reactions
L-Normetanephrine <=> 3-Methoxy-4-hydroxyphenylglycolaldehyde. L-Normetanephrine + H2O + Oxygen <=> 3-Methoxy-4-hydroxyphenylglycolaldehyde + Ammonia + Hydrogen peroxide (R04893, EC 1.4.3.4). Catalysed by monoamine oxidase: unnamed protein product.
Creatinine <=> N-Methylhydantoin. Creatinine + H2O <=> N-Methylhydantoin + Ammonia (R02922, EC 3.5.4.21). Catalysed by cytosine/creatinine deaminase: unnamed protein product.
L-Glutamate 5-semialdehyde <=> L-Glutamate. L-Glutamate 5-semialdehyde + NAD+ + H2O <=> L-Glutamate + NADH + H+ (R00245, EC 1.2.1.88). Catalysed by 1-pyrroline-5-carboxylate dehydrogenase: unnamed protein product.
3'-Phosphoadenylyl sulfate <=> Adenylyl sulfate. 3'-Phosphoadenylyl sulfate + H2O <=> Adenylyl sulfate + Orthophosphate (R00508, EC 3.1.3.7). Catalysed by 3'(2'), 5'-bisphosphate nucleotidase: unnamed protein product (AO090001000584), unnamed protein product (AO090011000904), unnamed protein product (AO090206000077).
D-Galactose <=> D-Galactonate. D-Galactose + Oxygen + H2O <=> D-Galactonate + Hydrogen peroxide (R01098, EC 1.1.3.9). Catalysed by galactose oxidase: unnamed protein product (AO090011000020), unnamed protein product (AO090308000021).
Arabinan <=> L-Arabinose. Arabinan + H2O <=> Arabinan + L-Arabinose (R01762, EC 3.2.1.55). Catalysed by alpha-L-arabinofuranosidase: unnamed protein product (AO090012000298), unnamed protein product (AO090020000712), unnamed protein product (AO090124000023); non-reducing end alpha-L-arabinofuranosidase: unnamed protein product (AO090023000001).
Lactose <=> alpha-D-Glucose + D-Galactose. Lactose + H2O <=> alpha-D-Glucose + D-Galactose (R01678, EC 3.2.1.23). Catalysed by beta-galactosidase: unnamed protein product (AO090012000389).
Raffinose <=> Sucrose. Raffinose + H2O <=> D-Galactose + Sucrose (R01103, EC 3.2.1.22). Catalysed by alpha-galactosidase: unnamed protein product (AO090003001305), unnamed protein product (AO090005000217), unnamed protein product (AO090010000684), unnamed protein product (AO090011000063), unnamed protein product (AO090023000151).
Raffinose <=> Melibiose. Raffinose + H2O <=> Melibiose + D-Fructose (R02410, EC 3.2.1.26). Catalysed by beta-fructofuranosidase: unnamed protein product.
Melibiose <=> D-Glucose. Melibiose + H2O <=> D-Galactose + D-Glucose (R01101, EC 3.2.1.22). Catalysed by alpha-galactosidase: unnamed protein product.
Stachyose <=> D-Gal alpha 1->6D-Gal alpha 1->6D-Glucose. Stachyose + H2O <=> D-Gal alpha 1->6D-Gal alpha 1->6D-Glucose + D-Fructose (R03635, EC 3.2.1.26). Catalysed by beta-fructofuranosidase: unnamed protein product.
D-Gal alpha 1->6D-Gal alpha 1->6D-Glucose <=> D-Galactose. D-Gal alpha 1->6D-Gal alpha 1->6D-Glucose + H2O <=> D-Galactose + Melibiose (R05549, EC 3.2.1.22). Catalysed by alpha-galactosidase: unnamed protein product.
Raffinose <=> Stachyose. Stachyose + H2O <=> Raffinose + D-Galactose (R03634, EC 3.2.1.22). Catalysed by alpha-galactosidase: unnamed protein product.
1-Alkyl-2-acylglycerol <=> 1-Alkyl-2-acylglycerophosphoethanolamine. CDP-ethanolamine + 1-Alkyl-2-acylglycerol <=> CMP + 1-Alkyl-2-acylglycerophosphoethanolamine (R06364, EC 2.7.8.1). Catalysed by ethanolaminephosphotransferase: unnamed protein product.
sn-Glycerol 3-phosphate <=> Glycerol. sn-Glycerol 3-phosphate + H2O <=> Glycerol + Orthophosphate (R00841, EC 3.1.3.21). Catalysed by glycerol-1-phosphatase: unnamed protein product (AO090038000367).
sn-Glycerol 3-phosphate <=> Glycerone phosphate. sn-Glycerol 3-phosphate + NAD+ <=> Glycerone phosphate + NADH + H+ (R00842, EC 1.1.1.8). Catalysed by glycerol-3-phosphate dehydrogenase (NAD+): unnamed protein product (AO090005000883), unnamed protein product (AO090011000879).
sn-Glycerol 3-phosphate <=> Glycerol. ATP + Glycerol <=> ADP + sn-Glycerol 3-phosphate (R00847, EC 2.7.1.30). Catalysed by glycerol kinase: unnamed protein product (AO090001000509), unnamed protein product (AO090003001067).
sn-Glycerol 3-phosphate <=> Glycerone phosphate. sn-Glycerol 3-phosphate + FAD <=> Glycerone phosphate + FADH2 (R00848, EC 1.1.5.3). Catalysed by glycerol-3-phosphate dehydrogenase: unnamed protein product (AO090005001646).
1-Acyl-sn-glycerol 3-phosphate <=> Acylglycerone phosphate. 1-Acyl-sn-glycerol 3-phosphate + NADP+ <=> Acylglycerone phosphate + NADPH + H+ (R02756, EC 1.1.1.101). Catalysed by 1-acylglycerone phosphate reductase: unnamed protein product (AO090010000574), unnamed protein product (AO090011000004), unnamed protein product (AO090012000690).
O-Alkylglycerone phosphate <=> 1-Alkyl-sn-glycero-3-phosphate. 1-Alkyl-sn-glycero-3-phosphate + NADP+ <=> O-Alkylglycerone phosphate + NADPH + H+ (R04360, EC 1.1.1.101). Catalysed by 1-acylglycerone phosphate reductase: unnamed protein product.
2-Acetyl-1-alkyl-sn-glycero-3-phosphocholine <=> 1-Organyl-2-lyso-sn-glycero-3-phosphocholine. Acetyl-CoA + 1-Organyl-2-lyso-sn-glycero-3-phosphocholine <=> CoA + 2-Acetyl-1-alkyl-sn-glycero-3-phosphocholine (R03437, EC 2.3.1.67). Catalysed by lysophospholipid acyltransferase: unnamed protein product.
1-Organyl-2-lyso-sn-glycero-3-phosphocholine <=> 1-Radyl-2-acyl-sn-glycero-3-phosphocholine. 1-Radyl-2-acyl-sn-glycero-3-phosphocholine + H2O <=> 1-Organyl-2-lyso-sn-glycero-3-phosphocholine + Carboxylate (R07387, EC 3.1.1.4). Catalysed by TAG lipase / steryl ester hydrolase / phospholipase A2 / LPA acyltransferase: unnamed protein product; cytosolic phospholipase A2: unnamed protein product.
2-Acetyl-1-alkyl-sn-glycero-3-phosphocholine <=> 1-Organyl-2-lyso-sn-glycero-3-phosphocholine. 2-Acetyl-1-alkyl-sn-glycero-3-phosphocholine + H2O <=> 1-Organyl-2-lyso-sn-glycero-3-phosphocholine + Acetate (R04452, EC 3.1.1.47). Catalysed by platelet-activating factor acetylhydrolase IB subunit alpha: unnamed protein product (AO090023000713).
1,2-Diacyl-sn-glycerol <=> Triacylglycerol. Phospholipid + 1,2-Diacyl-sn-glycerol <=> Lysophospholipid + Triacylglycerol (R05333, EC 2.3.1.158). Catalysed by phospholipid:diacylglycerol acyltransferase: unnamed protein product (AO090003000514).
1,2-Diacyl-sn-glycerol <=> Phosphatidate. CTP + 1,2-Diacyl-sn-glycerol <=> CDP + Phosphatidate (R09944, EC 2.7.1.174). Catalysed by diacylglycerol kinase (CTP): unnamed protein product (AO090012000806).
N-Acetyl-D-glucosamine 6-phosphate <=> D-Glucosamine 6-phosphate. N-Acetyl-D-glucosamine 6-phosphate + H2O <=> D-Glucosamine 6-phosphate + Acetate (R02059, EC 3.5.1.25). Catalysed by N-acetylglucosamine-6-phosphate deacetylase: unnamed protein product (AO090103000023).
N-Acetyl-D-glucosamine 6-phosphate <=> N-Acetylmuramic acid 6-phosphate. (R)-Lactate + N-Acetyl-D-glucosamine 6-phosphate <=> N-Acetylmuramic acid 6-phosphate + H2O (R08555, EC 4.2.1.126). Catalysed by N-acetylmuramic acid 6-phosphate etherase: unnamed protein product (AO090102000400).
cis-4-Hydroxy-D-proline <=> 1-Pyrroline-4-hydroxy-2-carboxylate. cis-4-Hydroxy-D-proline + Oxygen <=> 1-Pyrroline-4-hydroxy-2-carboxylate + Hydrogen peroxide (R04221, EC 1.4.3.3). Catalysed by D-amino-acid oxidase: unnamed protein product.
3-(Methylthio)propanoate <=> 1,2-Dihydroxy-5-(methylthio)pent-1-en-3-one. 1,2-Dihydroxy-5-(methylthio)pent-1-en-3-one + Oxygen <=> 3-(Methylthio)propanoate + Formate + CO (R07363, EC 1.13.11.53). Catalysed by 1,2-dihydroxy-3-keto-5-methylthiopentene dioxygenase: unnamed protein product.
1-Aminocyclopropane-1-carboxylate <=> 2-Oxobutanoate. 1-Aminocyclopropane-1-carboxylate + H2O <=> 2-Oxobutanoate + Ammonia (R00997, EC 3.5.99.7). Catalysed by 1-aminocyclopropane-1-carboxylate deaminase: unnamed protein product (AO090102000551), unnamed protein product (AO090701000360).
Ethylene oxide <=> Ethylene glycol. Ethylene oxide + H2O <=> Ethylene glycol (R05842, EC 3.3.2.10). Catalysed by soluble epoxide hydrolase / lipid-phosphate phosphatase: unnamed protein product (AO090012000395).
Methanol <=> Formaldehyde. Methanol + Oxygen <=> Formaldehyde + Hydrogen peroxide (R00608, EC 1.1.3.13). Catalysed by alcohol oxidase: unnamed protein product (AO090001000447), unnamed protein product (AO090003000309).
Phytic acid <=> 1-Diphosinositol pentakisphosphate. ATP + Phytic acid <=> ADP + 1-Diphosinositol pentakisphosphate (R05799, EC 2.7.4.24). Catalysed by inositol-hexakisphosphate/diphosphoinositol-pentakisphosphate 1-kinase: unnamed protein product (AO090124000090).
1-Diphosinositol pentakisphosphate <=> 1D-myo-Inositol 1,5-bis(diphosphate) 2,3,4,6-tetrakisphosphate. ATP + 1-Diphosinositol pentakisphosphate <=> ADP + 1D-myo-Inositol 1,5-bis(diphosphate) 2,3,4,6-tetrakisphosphate (R10548, EC 2.7.4.21). Catalysed by inositol-hexakisphosphate 5-kinase: unnamed protein product (AO090120000464).
Phytic acid <=> 5-PP-InsP5. ATP + Phytic acid <=> ADP + 5-PP-InsP5 (R09087, EC 2.7.4.21). Catalysed by inositol-hexakisphosphate 5-kinase: unnamed protein product.
5-PP-InsP5 <=> 1D-myo-Inositol 1,5-bis(diphosphate) 2,3,4,6-tetrakisphosphate. ATP + 5-PP-InsP5 <=> ADP + 1D-myo-Inositol 1,5-bis(diphosphate) 2,3,4,6-tetrakisphosphate (R08964, EC 2.7.4.24). Catalysed by inositol-hexakisphosphate/diphosphoinositol-pentakisphosphate 1-kinase: unnamed protein product.
1-Acylglycerol <=> 1,2-Diacyl-sn-glycerol. Acyl-CoA + 1-Acylglycerol <=> CoA + 1,2-Diacyl-sn-glycerol (R03755, EC 2.3.1.22). Catalysed by 2-acylglycerol O-acyltransferase 2: unnamed protein product (AO090026000845).
1-Acylglycerol <=> 1,2-Diacyl-sn-glycerol. 2,3-Dehydroacyl-CoA + 1-Acylglycerol <=> CoA + 1,2-Diacyl-sn-glycerol (R03756, EC 2.3.1.22). Catalysed by 2-acylglycerol O-acyltransferase 2: unnamed protein product.
Lactosylceramide <=> Globotriaosylceramide. H2O + Globotriaosylceramide <=> D-Galactose + Lactosylceramide (R05961, EC 3.2.1.22). Catalysed by alpha-galactosidase: unnamed protein product.
Globotriaosylceramide <=> Globoside. H2O + Globoside <=> N-Acetyl-D-galactosamine + Globotriaosylceramide (R05963, EC 3.2.1.52). Catalysed by hexosaminidase: unnamed protein product.
GM3 <=> GM2. GM2 + H2O <=> GM3 + N-Acetyl-D-galactosamine (R06004, EC 3.2.1.52). Catalysed by hexosaminidase: unnamed protein product.
Pectate <=> D-Galacturonate. Pectate + H2O <=> D-Galacturonate + Pectate (R01982, EC 3.2.1.15, 3.2.1.67). Catalysed by polygalacturonase: unnamed protein product; galacturan 1,4-alpha-galacturonidase: unnamed protein product.
Pectate <=> 4-(4-Deoxy-alpha-D-gluc-4-enuronosyl)-D-galacturonate. Pectate <=> 4-(4-Deoxy-alpha-D-gluc-4-enuronosyl)-D-galacturonate + Pectate (R02361, EC 4.2.2.2). Catalysed by pectate lyase: unnamed protein product (AO090011000673), unnamed protein product (AO090701000321); pectate lyase: unnamed protein product (AO090005000472), unnamed protein product (AO090010000706), unnamed protein product (AO090038000502).
Phosphatidylethanolamine <=> Phosphatidate. Phosphatidylethanolamine + H2O <=> Ethanolamine + Phosphatidate (R02051, EC 3.1.4.4). Catalysed by phospholipase D1/2: unnamed protein product.
CDP-diacylglycerol <=> Phosphatidylglycerophosphate. CDP-diacylglycerol + sn-Glycerol 3-phosphate <=> CMP + Phosphatidylglycerophosphate (R01801, EC 2.7.8.5). Catalysed by CDP-diacylglycerol---glycerol-3-phosphate 3-phosphatidyltransferase: unnamed protein product (AO090701000187).
Phosphatidylglycerophosphate <=> Phosphatidylglycerol. Phosphatidylglycerophosphate + H2O <=> Phosphatidylglycerol + Orthophosphate (R02029, EC 3.1.3.27). Catalysed by phosphatidylglycerophosphatase: unnamed protein product (AO090003001198).
D-Glucose 6-phosphate <=> D-Glucose. ATP + D-Glucose <=> ADP + D-Glucose 6-phosphate (R00299, EC 2.7.1.1). Catalysed by hexokinase: unnamed protein product.
D-Glucose 6-phosphate <=> D-Fructose 6-phosphate (R00771, EC 5.3.1.9). Catalysed by glucose-6-phosphate isomerase: unnamed protein product.
D-Glucose 6-phosphate <=> 1D-myo-Inositol 3-phosphate (R07324, EC 5.5.1.4). Catalysed by myo-inositol-1-phosphate synthase: unnamed protein product (AO090701000359).
D-Ornithine <=> 5-Amino-2-oxopentanoic acid. D-Ornithine + H2O + Oxygen <=> 5-Amino-2-oxopentanoic acid + Ammonia + Hydrogen peroxide (R02457, EC 1.4.3.3). Catalysed by D-amino-acid oxidase: unnamed protein product.
D-Ornithine <=> D-Arginine. D-Arginine + H2O <=> D-Ornithine + Urea (R02458, EC 3.5.3.10). Catalysed by guanidinobutyrase / D-arginase: unnamed protein product (AO090001000694), unnamed protein product (AO090120000455), unnamed protein product (AO090701000422).
Lactosylceramide <=> Glucosylceramide. Lactosylceramide + H2O <=> Glucosylceramide + D-Galactose (R03355, EC 3.2.1.23). Catalysed by beta-galactosidase: unnamed protein product.
Lactosylceramide sulfate <=> Gangliotriaosylceramide-II3 sulfate. Gangliotriaosylceramide-II3 sulfate + H2O <=> Lactosylceramide sulfate + N-Acetyl-D-galactosamine (R12963, EC 3.2.1.52). Catalysed by hexosaminidase: unnamed protein product.
Glutathione <=> Cys-Gly. Glutathione + H2O <=> Cys-Gly + L-Glutamate (R00494, EC 3.4.19.13). Catalysed by gamma-glutamyltranspeptidase / glutathione hydrolase: unnamed protein product (AO090005000169), unnamed protein product (AO090009000211), unnamed protein product (AO090023000537), unnamed protein product (AO090113000029).
Cys-Gly <=> Glycine + L-Cysteine. Cys-Gly + H2O <=> L-Cysteine + Glycine (R00899, EC 3.4.13.-). Catalysed by Cys-Gly metallodipeptidase DUG1: unnamed protein product (AO090020000015).
Glutathione <=> (5-L-Glutamyl)-L-amino acid. Glutathione + L-Amino acid <=> Cys-Gly + (5-L-Glutamyl)-L-amino acid (R01262, EC 2.3.2.2). Catalysed by gamma-glutamyltranspeptidase / glutathione hydrolase: unnamed protein product.
Glutathione <=> R-S-Glutathione. RX + Glutathione <=> Halide + R-S-Glutathione (R03522, EC 2.5.1.18). Catalysed by glutathione S-transferase: unnamed protein product (AO090003000631), unnamed protein product (AO090003001039), unnamed protein product (AO090005000973), unnamed protein product (AO090010000447), unnamed protein product (AO090012000378), unnamed protein product (AO090023000149), unnamed protein product (AO090023000353), unnamed protein product (AO090023000545), unnamed protein product (AO090102000478), unnamed protein product (AO090103000134), unnamed protein product (AO090103000149), unnamed protein product (AO090103000485).
R-S-Glutathione <=> R-S-Cysteinylglycine. R-S-Glutathione + H2O <=> R-S-Cysteinylglycine + L-Glutamate (R03916, EC 2.3.2.2). Catalysed by gamma-glutamyltranspeptidase / glutathione hydrolase: unnamed protein product.
R-S-Cysteinylglycine <=> S-Substituted L-cysteine. R-S-Cysteinylglycine + H2O <=> S-Substituted L-cysteine + Glycine (R04951, EC 3.4.13.-). Catalysed by Cys-Gly metallodipeptidase DUG1: unnamed protein product.
Glutathione disulfide <=> Glutathione. 2 Glutathione + NADP+ <=> Glutathione disulfide + NADPH + H+ (R00115, EC 1.8.1.7). Catalysed by glutathione reductase (NADPH): unnamed protein product (AO090005001092).
Glutathione <=> 5-Oxoproline + Cys-Gly. Glutathione <=> Cys-Gly + 5-Oxoproline (R11861, EC 4.3.2.7). Catalysed by glutathione-specific gamma-glutamylcyclotransferase: unnamed protein product (AO090005001420).
Glutathione disulfide <=> Glutathione. 2 Glutathione + ROOH <=> Glutathione disulfide + H2O + ROH (R12578, EC 1.11.1.27). Catalysed by glutaredoxin/glutathione-dependent peroxiredoxin: unnamed protein product (AO090020000634), unnamed protein product (AO090023000702).
Fusarinine C <=> Triacetylfusarinine C. Fusarinine C + 3 Acetyl-CoA <=> Triacetylfusarinine C + 3 CoA (R13755, EC 2.3.1.-). Catalysed by fusarinine C N2-transacetylase: unnamed protein product (AO090701000330).
Nitroalkane <=> Nitrite. Ethylnitronate + Oxygen + Reduced FMN <=> Acetaldehyde + Nitrite + FMN + H2O (R00025, EC 1.13.12.16). Catalysed by nitronate monooxygenase: unnamed protein product (AO090003001368), unnamed protein product (AO090012000044), unnamed protein product (AO090038000173).
P1,P3-Bis(5'-adenosyl) triphosphate <=> ADP. P1,P3-Bis(5'-adenosyl) triphosphate + H2O <=> ADP + AMP (R00187, EC 3.6.1.29). Catalysed by bis(5'-adenosyl)-triphosphatase: unnamed protein product (AO090026000478).
4-Hydroxy-2-oxoglutarate <=> Glyoxylate. 4-Hydroxy-2-oxoglutarate <=> Pyruvate + Glyoxylate (R00470, EC 4.1.3.16). Catalysed by 4-hydroxy-2-oxoglutarate aldolase: unnamed protein product.
L-Asparagine <=> L-Aspartate. L-Asparagine + H2O <=> L-Aspartate + Ammonia (R00485, EC 3.5.1.1). Catalysed by L-asparaginase: unnamed protein product (AO090003000216), unnamed protein product (AO090005000816).
Formamide <=> Ammonia. Formamide + H2O <=> Formate + Ammonia (R00524, EC 3.5.1.49). Catalysed by formamidase: unnamed protein product (AO090011000472).
Nitrile <=> Ammonia. Nitrile + 2 H2O <=> Carboxylate + Ammonia (R00540, EC 3.5.5.1). Catalysed by nitrilase: unnamed protein product.
L-Asparagine <=> L-Aspartate. ATP + L-Aspartate + L-Glutamine + H2O <=> AMP + Diphosphate + L-Asparagine + L-Glutamate (R00578, EC 6.3.5.4). Catalysed by asparagine synthase (glutamine-hydrolysing): unnamed protein product (AO090023000896), unnamed protein product (AO090103000353), unnamed protein product (AO090120000180).
ITP <=> IDP. ITP + H2O <=> IDP + Orthophosphate (R00719, EC 3.6.1.5). Catalysed by Golgi apyrase: unnamed protein product.
IDP <=> IMP. IDP + H2O <=> IMP + Orthophosphate (R00961, EC 3.6.1.5). Catalysed by Golgi apyrase: unnamed protein product.
ITP <=> IMP. ITP + H2O <=> IMP + Diphosphate (R00720, EC 3.6.1.66). Catalysed by XTP/dITP diphosphohydrolase: unnamed protein product.
ITP <=> IDP. ATP + IDP <=> ADP + ITP (R00722, EC 2.7.4.6). Catalysed by nucleoside-diphosphate kinase: unnamed protein product.
Ethanol <=> Acetaldehyde. Ethanol + NADP+ <=> Acetaldehyde + NADPH + H+ (R00746, EC 1.1.1.2). Catalysed by alcohol dehydrogenase (NADP+): unnamed protein product.
Ethanol <=> Acetaldehyde. Ethanol + NAD+ <=> Acetaldehyde + NADH + H+ (R00754, EC 1.1.1.1). Catalysed by S-(hydroxymethyl)glutathione dehydrogenase / alcohol dehydrogenase: unnamed protein product; alcohol dehydrogenase, propanol-preferring: unnamed protein product.
2-(alpha-Hydroxyethyl)thiamine diphosphate <=> Acetaldehyde. Acetaldehyde + Thiamin diphosphate <=> 2-(alpha-Hydroxyethyl)thiamine diphosphate (R00755, EC 4.1.1.1). Catalysed by pyruvate decarboxylase: unnamed protein product (AO090003000661), unnamed protein product (AO090010000261), unnamed protein product (AO090011000272), unnamed protein product (AO090012000752), unnamed protein product (AO090038000139), unnamed protein product (AO090124000047).
Mannitol <=> D-Fructose. Mannitol + NAD+ <=> D-Fructose + NADH + H+ (R00868, EC 1.1.1.67). Catalysed by mannitol 2-dehydrogenase: unnamed protein product (AO090011000230).
Mannitol <=> D-Fructose. Mannitol + NADP+ <=> D-Fructose + NADPH + H+ (R00870, EC 1.1.1.138). Catalysed by mannitol 2-dehydrogenase (NADP+): unnamed protein product (AO090012000287).
D-Sorbitol <=> D-Fructose. D-Sorbitol + NAD+ <=> D-Fructose + NADH + H+ (R00875, EC 1.1.1.14). Catalysed by L-iditol 2-dehydrogenase: unnamed protein product.
Dolichyl phosphate D-mannose <=> GDP-mannose + Dolichyl phosphate. GDP-mannose + Dolichyl phosphate <=> GDP + Dolichyl phosphate D-mannose (R01009, EC 2.4.1.83). Catalysed by dolichol-phosphate mannosyltransferase: unnamed protein product (AO090003000589).
D-Ribose <=> D-Ribose 5-phosphate. ATP + D-Ribose <=> ADP + D-Ribose 5-phosphate (R01051, EC 2.7.1.15). Catalysed by ribokinase: unnamed protein product (AO090038000092), unnamed protein product (AO090102000368).
ADP-ribose <=> D-Ribose 5-phosphate. ADP-ribose + H2O <=> AMP + D-Ribose 5-phosphate (R01054, EC 3.6.1.13, 3.6.1.-). Catalysed by ADP-ribose diphosphatase: unnamed protein product (AO090138000061), unnamed protein product (AO090701000748).
Nicotinamide-beta-riboside <=> Nicotinamide. Nicotinamide-beta-riboside + H2O <=> Nicotinamide + D-Ribose (R01273, EC 3.2.2.3). Catalysed by uridine nucleosidase: unnamed protein product.
2-Oxosuccinamate <=> Oxaloacetate. 2-Oxosuccinamate + H2O <=> Oxaloacetate + Ammonia (R00348, EC 3.5.1.3). Catalysed by omega-amidase: unnamed protein product.
Acyl-[acyl-carrier protein] <=> trans-2,3-Dehydroacyl-[acyl-carrier protein]. Acyl-[acyl-carrier protein] + NADP+ <=> trans-2,3-Dehydroacyl-[acyl-carrier protein] + NADPH + H+ (R01404, EC 1.3.1.-). Catalysed by fatty acid synthase subunit beta, fungi type: unnamed protein product; mitochondrial enoyl-[acyl-carrier protein] reductase / trans-2-enoyl-CoA reductase: unnamed protein product.
5-Methylcytosine <=> Thymine. 5-Methylcytosine + H2O <=> Thymine + Ammonia (R01411, EC 3.5.4.1). Catalysed by cytosine/creatinine deaminase: unnamed protein product.
1,4-beta-D-Xylan <=> D-Xylose. D-Xylose + 1,4-beta-D-Xylan <=> 1,4-beta-D-Xylan + H2O (R01433, EC 3.2.1.37). Catalysed by xylan 1,4-beta-xylosidase: unnamed protein product (AO090005000986), unnamed protein product (AO090011000140), unnamed protein product (AO090103000120).
D-Xylonate <=> 2-Dehydro-3-deoxy-D-xylonate. D-Xylonate <=> 2-Dehydro-3-deoxy-D-xylonate + H2O (R02429, EC 4.2.1.82). Catalysed by xylonate dehydratase: unnamed protein product (AO090102000231).
D-Arabinono-1,4-lactone <=> Dehydro-D-arabinono-1,4-lactone. D-Arabinono-1,4-lactone + Oxygen <=> Dehydro-D-arabinono-1,4-lactone + Hydrogen peroxide (R02715, EC 1.1.3.37). Catalysed by D-arabinono-1,4-lactone oxidase: unnamed protein product (AO090005001234).
D-Xylose <=> D-Xylonolactone. D-Xylose + NADP+ <=> D-Xylonolactone + NADPH + H+ (R01430, EC 1.1.1.179). Catalysed by D-xylose 1-dehydrogenase (NADP+, D-xylono-1,5-lactone-forming): unnamed protein product (AO090012001003), unnamed protein product (AO090020000256).
D-Xylose <=> Xylitol. Xylitol + NADP+ <=> D-Xylose + NADPH + H+ (R01431, EC 1.1.1.307, 1.1.1.431). Catalysed by D-xylose reductase: unnamed protein product (AO090003000859).
D-Xylose <=> Xylitol. Xylitol + NAD+ <=> D-Xylose + NADH + H+ (R09477, EC 1.1.1.307, 1.1.1.430). Catalysed by D-xylose reductase: unnamed protein product.
Deoxycytidine <=> dCMP. dCMP + H2O <=> Deoxycytidine + Orthophosphate (R01664, EC 3.1.3.89). Catalysed by 5'-deoxynucleotidase: unnamed protein product.
Pyridoxal <=> Pyridoxine. Pyridoxine + NADP+ <=> Pyridoxal + NADPH + H+ (R01708, EC 1.1.1.65). Catalysed by pyridoxine 4-dehydrogenase: unnamed protein product (AO090005001219), unnamed protein product (AO090005001449), unnamed protein product (AO090038000402), unnamed protein product (AO090102000464).
Pyridoxal <=> Pyridoxamine. Pyridoxamine + H2O + Oxygen <=> Pyridoxal + Ammonia + Hydrogen peroxide (R01710, EC 1.4.3.5). Catalysed by pyridoxamine 5'-phosphate oxidase: unnamed protein product.
Pyridoxal <=> Pyridoxine. Pyridoxine + Oxygen <=> Pyridoxal + Hydrogen peroxide (R01711, EC 1.4.3.5). Catalysed by pyridoxamine 5'-phosphate oxidase: unnamed protein product.
(R)-S-Lactoylglutathione <=> (R)-Lactate. (R)-S-Lactoylglutathione + H2O <=> Glutathione + (R)-Lactate (R01736, EC 3.1.2.6). Catalysed by hydroxyacylglutathione hydrolase: unnamed protein product (AO090120000408).
O-Acetyl-L-homoserine <=> L-Homoserine. Acetyl-CoA + L-Homoserine <=> CoA + O-Acetyl-L-homoserine (R01776, EC 2.3.1.31). Catalysed by homoserine O-acetyltransferase/O-succinyltransferase: unnamed protein product.
Quinate <=> 3-Dehydroquinate. Quinate + NAD+ <=> 3-Dehydroquinate + NADH + H+ (R01872, EC 1.1.1.24). Catalysed by quinate dehydrogenase: unnamed protein product (AO090038000263), unnamed protein product (AO090103000431).
ADP-ribose <=> alpha-D-Ribose 1-phosphate. ADP-ribose + H2O <=> alpha-D-Ribose 1-phosphate + AMP (R01885, EC 3.6.1.21). Catalysed by ADP-sugar diphosphatase: unnamed protein product.
D-Glucosamine <=> D-Glucosamine 6-phosphate. ATP + D-Glucosamine <=> ADP + D-Glucosamine 6-phosphate (R01961, EC 2.7.1.1). Catalysed by hexokinase: unnamed protein product.
D-Glucosamine <=> D-Glucosaminide. D-Glucosamine + D-Glucosaminide <=> D-Glucosaminide + H2O (R01966, EC 3.2.1.165). Catalysed by exo-1,4-beta-D-glucosaminidase: unnamed protein product (AO090003001410).
O-Acetyl-L-homoserine <=> L-Homocysteine. O-Acetyl-L-homoserine + Thiosulfate + Thioredoxin + H+ <=> L-Homocysteine + Sulfite + Thioredoxin disulfide + Acetate (R02026). Catalysed by cystathionine gamma-synthase: unnamed protein product.
Imidazole-4-acetaldehyde <=> Imidazole-4-acetate. Imidazole-4-acetaldehyde + NAD+ + H2O <=> Imidazole-4-acetate + NADH + H+ (R04065, EC 1.2.1.3). Catalysed by aldehyde dehydrogenase (NAD+): unnamed protein product.
N-Methylhistamine <=> Methylimidazole acetaldehyde. N-Methylhistamine + H2O + Oxygen <=> Methylimidazole acetaldehyde + Ammonia + Hydrogen peroxide (R04674, EC 1.4.3.4). Catalysed by monoamine oxidase: unnamed protein product.
D-Mannitol 1-phosphate <=> D-Fructose 6-phosphate. D-Mannitol 1-phosphate + NAD+ <=> D-Fructose 6-phosphate + NADH + H+ (R00758, EC 1.1.1.17). Catalysed by mannitol-1-phosphate 5-dehydrogenase: unnamed protein product (AO090011000576).
5alpha-Pregnane-3,20-dione <=> Progesterone. 5alpha-Pregnane-3,20-dione + NADP+ <=> Progesterone + NADPH + H+ (R02208, EC 1.3.1.22). Catalysed by 3-oxo-5-alpha-steroid 4-dehydrogenase 3 / polyprenol reductase: unnamed protein product.
Arachidonate <=> Phosphatidylcholine. Phosphatidylcholine + H2O <=> 1-Acyl-sn-glycero-3-phosphocholine + Arachidonate (R01317, EC 3.1.1.4). Catalysed by TAG lipase / steryl ester hydrolase / phospholipase A2 / LPA acyltransferase: unnamed protein product; cytosolic phospholipase A2: unnamed protein product.
14,15-EET <=> 14,15-DHET. 14,15-EET + H2O <=> 14,15-DHET (R07108, EC 3.3.2.10). Catalysed by soluble epoxide hydrolase / lipid-phosphate phosphatase: unnamed protein product.
11,12-EET <=> 11,12-DHET. 11,12-EET + H2O <=> 11,12-DHET (R07109, EC 3.3.2.10). Catalysed by soluble epoxide hydrolase / lipid-phosphate phosphatase: unnamed protein product.
8,9-EET <=> 8,9-DHET. 8,9-EET + H2O <=> 8,9-DHET (R07110, EC 3.3.2.10). Catalysed by soluble epoxide hydrolase / lipid-phosphate phosphatase: unnamed protein product.
5,6-EET <=> 5,6-DHET. 5,6-EET + H2O <=> 5,6-DHET (R07111, EC 3.3.2.10). Catalysed by soluble epoxide hydrolase / lipid-phosphate phosphatase: unnamed protein product.
Nicotinamide-beta-riboside <=> Nicotinamide D-ribonucleotide. Nicotinamide D-ribonucleotide + H2O <=> Nicotinamide-beta-riboside + Orthophosphate (R02323, EC 3.1.3.-). Catalysed by IMP and pyridine-specific 5'-nucleotidase: unnamed protein product; pyrimidine and pyridine-specific 5'-nucleotidase: unnamed protein product.
Nicotinamide D-ribonucleotide <=> NAD+. NAD+ + H2O <=> AMP + Nicotinamide D-ribonucleotide (R00103, EC 3.6.1.22). Catalysed by NAD+ diphosphatase: unnamed protein product.
Nicotinamide D-ribonucleotide <=> NAD+. ATP + Nicotinamide D-ribonucleotide <=> Diphosphate + NAD+ (R00137, EC 2.7.7.1, 2.7.7.18). Catalysed by nicotinamide mononucleotide adenylyltransferase: unnamed protein product; nicotinamide-nucleotide adenylyltransferase: unnamed protein product.
Nicotinamide-beta-riboside <=> Nicotinamide D-ribonucleotide. ATP + Nicotinamide-beta-riboside <=> ADP + Nicotinamide D-ribonucleotide (R02324, EC 2.7.1.22). Catalysed by nicotinamide/nicotinate riboside kinase: unnamed protein product.
L-Rhamnofuranose <=> L-Rhamnono-1,4-lactone. L-Rhamnofuranose + NAD+ <=> L-Rhamnono-1,4-lactone + NADH + H+ (R03942, EC 1.1.1.173). Catalysed by L-rhamnose 1-dehydrogenase: unnamed protein product (AO090005000123).
L-Rhamnonate <=> 2-Dehydro-3-deoxy-L-rhamnonate. L-Rhamnonate <=> 2-Dehydro-3-deoxy-L-rhamnonate + H2O (R03774, EC 4.2.1.90). Catalysed by L-rhamnonate dehydratase: unnamed protein product (AO090005000122).
Deoxyuridine <=> dUMP. dUMP + H2O <=> Deoxyuridine + Orthophosphate (R02102, EC 3.1.3.89). Catalysed by 5'-deoxynucleotidase: unnamed protein product.
Cinnamoyl-CoA <=> trans-Cinnamate. ATP + trans-Cinnamate + CoA <=> AMP + Diphosphate + Cinnamoyl-CoA (R02255, EC 6.2.1.12). Catalysed by 4-coumarate--CoA ligase: unnamed protein product.
(R)-S-Lactoylglutathione <=> Methylglyoxal. (R)-S-Lactoylglutathione <=> Glutathione + Methylglyoxal (R02530, EC 4.4.1.5). Catalysed by lactoylglutathione lyase: unnamed protein product (AO090003000140), unnamed protein product (AO090026000258).
N-Trimethyl-2-aminoethylphosphonate <=> CMP-N-trimethyl-2-aminoethylphosphonate. CTP + N-Trimethyl-2-aminoethylphosphonate <=> Diphosphate + CMP-N-trimethyl-2-aminoethylphosphonate (R02590, EC 2.7.7.15). Catalysed by choline-phosphate cytidylyltransferase: unnamed protein product.
beta-D-Fructose 6-phosphate <=> alpha-D-Glucose 6-phosphate. alpha-D-Glucose 6-phosphate <=> beta-D-Fructose 6-phosphate (R02740, EC 5.3.1.9). Catalysed by glucose-6-phosphate isomerase: unnamed protein product.
2-Deoxy-D-ribose 5-phosphate <=> D-Glyceraldehyde 3-phosphate. 2-Deoxy-D-ribose 5-phosphate <=> D-Glyceraldehyde 3-phosphate + Acetaldehyde (R01066, EC 4.1.2.4). Catalysed by deoxyribose-phosphate aldolase: unnamed protein product (AO090138000062).
2-Deoxy-D-ribose 5-phosphate <=> Deoxyribose. 2-Deoxy-D-ribose 5-phosphate + ADP <=> Deoxyribose + ATP (R02750, EC 2.7.1.15). Catalysed by ribokinase: unnamed protein product.
3-Oxoacyl-[acyl-carrier protein] <=> (3R)-3-Hydroxyacyl-[acyl-carrier protein]. (3R)-3-Hydroxyacyl-[acyl-carrier protein] + NADP+ <=> 3-Oxoacyl-[acyl-carrier protein] + NADPH + H+ (R02767, EC 1.1.1.100). Catalysed by 3-oxoacyl-[acyl-carrier protein] reductase: unnamed protein product.
XTP <=> Xanthosine 5'-phosphate. XTP + H2O <=> Xanthosine 5'-phosphate + Diphosphate (R02720, EC 3.6.1.66). Catalysed by XTP/dITP diphosphohydrolase: unnamed protein product.
5-Hydroxyindoleacetaldehyde <=> Serotonin. Serotonin + H2O + Oxygen <=> 5-Hydroxyindoleacetaldehyde + Ammonia + Hydrogen peroxide (R02908, EC 1.4.3.4). Catalysed by monoamine oxidase: unnamed protein product.
Pantetheine <=> Pantetheine 4'-phosphate. ATP + Pantetheine <=> ADP + Pantetheine 4'-phosphate (R02971, EC 2.7.1.33). Catalysed by type II pantothenate kinase: unnamed protein product.
Leukotriene B4 <=> Leukotriene A4. Leukotriene A4 + H2O <=> Leukotriene B4 (R03057, EC 3.3.2.6). Catalysed by leukotriene-A4 hydrolase: unnamed protein product (AO090011000940).
O-Acetyl-L-homoserine <=> L-Cystathionine. O-Acetyl-L-homoserine + L-Cysteine <=> L-Cystathionine + Acetate (R03217, EC 2.5.1.48). Catalysed by cystathionine gamma-synthase: unnamed protein product.
4-Trimethylammoniobutanal <=> 4-Trimethylammoniobutanoate. 4-Trimethylammoniobutanal + NAD+ + H2O <=> 4-Trimethylammoniobutanoate + NADH + H+ (R03283, EC 1.2.1.3). Catalysed by aldehyde dehydrogenase (NAD+): unnamed protein product.
Pseudouridine <=> Pseudouridine 5'-phosphate. ATP + Pseudouridine <=> ADP + Pseudouridine 5'-phosphate (R03315, EC 2.7.1.83). Catalysed by pseudouridylate synthase / pseudouridine kinase: unnamed protein product.
N6,N6,N6-Trimethyl-L-lysine <=> (3S)-3-Hydroxy-N6,N6,N6-trimethyl-L-lysine. N6,N6,N6-Trimethyl-L-lysine + 2-Oxoglutarate + Oxygen <=> (3S)-3-Hydroxy-N6,N6,N6-trimethyl-L-lysine + Succinate + CO2 (R03451, EC 1.14.11.8). Catalysed by trimethyllysine dioxygenase: unnamed protein product (AO090001000433).
